Fatty acid metabolism - Chlamydia trachomatis D/SotonD6
KEGG pathway ctrt01212
Organism: Chlamydia trachomatis D/SotonD6 (Prokaryotes > Bacteria > Chlamydiota > Chlamydia)
Derived from the reference map by orthology, which does not show that the pathway is active here.
Class: Pathway map

[Fatty acid biosynthesis, elongation (module M00083, complete in this genome)]
Step 1: Acetyl-[acyl-carrier protein] + Malonyl-[acyl-carrier protein] => Acetoacetyl-[acp]. Acetyl-[acyl-carrier protein] + Malonyl-[acyl-carrier protein] <=> Acetoacetyl-[acp] + CO2 + Acyl-carrier protein (R04355, EC 2.3.1.179). Catalysed by 3-oxoacyl-[acyl-carrier-protein] synthase II: SOTOND6_00823.
Step 2: Acetoacetyl-[acp] => (3R)-3-Hydroxybutanoyl-[acyl-carrier protein]. (3R)-3-Hydroxybutanoyl-[acyl-carrier protein] + NADP+ <=> Acetoacetyl-[acp] + NADPH + H+ (R04533, EC 1.1.1.100). Catalysed by 3-oxoacyl-[acyl-carrier protein] reductase: SOTOND6_00246.
Step 3: (3R)-3-Hydroxybutanoyl-[acyl-carrier protein] => But-2-enoyl-[acyl-carrier protein]. (3R)-3-Hydroxybutanoyl-[acyl-carrier protein] <=> But-2-enoyl-[acyl-carrier protein] + H2O (R04428, EC 4.2.1.59). Catalysed by 3-hydroxyacyl-[acyl-carrier-protein] dehydratase: SOTOND6_00563.
Step 4: But-2-enoyl-[acyl-carrier protein] => Butyryl-[acp]. Butyryl-[acp] + NAD+ <=> But-2-enoyl-[acyl-carrier protein] + NADH + H+ (R04429, EC 1.3.1.9). Catalysed by enoyl-[acyl-carrier protein] reductase I: SOTOND6_00106. Alternatively: Butyryl-[acp] + NADP+ <=> But-2-enoyl-[acyl-carrier protein] + NADPH + H+ (R04430, EC 1.3.1.10). Catalysed by enoyl-[acyl-carrier protein] reductase I: SOTOND6_00106.
Step 5: Butyryl-[acp] + Malonyl-[acyl-carrier protein] => 3-Oxohexanoyl-[acp]. Butyryl-[acp] + Malonyl-[acyl-carrier protein] <=> 3-Oxohexanoyl-[acp] + CO2 + Acyl-carrier protein (R04952, EC 2.3.1.179). Catalysed by 3-oxoacyl-[acyl-carrier-protein] synthase II: SOTOND6_00823.
Step 6: 3-Oxohexanoyl-[acp] => (3R)-3-Hydroxyhexanoyl-[acyl-carrier protein]. (3R)-3-Hydroxyhexanoyl-[acyl-carrier protein] + NADP+ <=> 3-Oxohexanoyl-[acp] + NADPH + H+ (R04953, EC 1.1.1.100). Catalysed by 3-oxoacyl-[acyl-carrier protein] reductase: SOTOND6_00246.
Step 7: (3R)-3-Hydroxyhexanoyl-[acyl-carrier protein] => trans-Hex-2-enoyl-[acp]. (3R)-3-Hydroxyhexanoyl-[acyl-carrier protein] <=> trans-Hex-2-enoyl-[acp] + H2O (R04954, EC 4.2.1.59). Catalysed by 3-hydroxyacyl-[acyl-carrier-protein] dehydratase: SOTOND6_00563.
Step 8: trans-Hex-2-enoyl-[acp] => Hexanoyl-[acp]. Hexanoyl-[acp] + NAD+ <=> trans-Hex-2-enoyl-[acp] + NADH + H+ (R04955, EC 1.3.1.9). Catalysed by enoyl-[acyl-carrier protein] reductase I: SOTOND6_00106. Alternatively: Hexanoyl-[acp] + NADP+ <=> trans-Hex-2-enoyl-[acp] + NADPH + H+ (R04956, EC 1.3.1.10). Catalysed by enoyl-[acyl-carrier protein] reductase I: SOTOND6_00106.
Step 9: Hexanoyl-[acp] + Malonyl-[acyl-carrier protein] => 3-Oxooctanoyl-[acp]. Hexanoyl-[acp] + Malonyl-[acyl-carrier protein] <=> 3-Oxooctanoyl-[acp] + CO2 + Acyl-carrier protein (R04957, EC 2.3.1.179). Catalysed by 3-oxoacyl-[acyl-carrier-protein] synthase II: SOTOND6_00823.
Step 10: 3-Oxooctanoyl-[acp] => (3R)-3-Hydroxyoctanoyl-[acyl-carrier protein]. (3R)-3-Hydroxyoctanoyl-[acyl-carrier protein] + NADP+ <=> 3-Oxooctanoyl-[acp] + NADPH + H+ (R04536, EC 1.1.1.100). Catalysed by 3-oxoacyl-[acyl-carrier protein] reductase: SOTOND6_00246.
Step 11: (3R)-3-Hydroxyoctanoyl-[acyl-carrier protein] => trans-Oct-2-enoyl-[acp]. (3R)-3-Hydroxyoctanoyl-[acyl-carrier protein] <=> trans-Oct-2-enoyl-[acp] + H2O (R04537, EC 4.2.1.59). Catalysed by 3-hydroxyacyl-[acyl-carrier-protein] dehydratase: SOTOND6_00563.
Step 12: trans-Oct-2-enoyl-[acp] => Octanoyl-[acp]. Octanoyl-[acp] + NAD+ <=> trans-Oct-2-enoyl-[acp] + NADH + H+ (R04958, EC 1.3.1.9). Catalysed by enoyl-[acyl-carrier protein] reductase I: SOTOND6_00106. Alternatively: Octanoyl-[acp] + NADP+ <=> trans-Oct-2-enoyl-[acp] + NADPH + H+ (R04959, EC 1.3.1.10). Catalysed by enoyl-[acyl-carrier protein] reductase I: SOTOND6_00106.
Step 13: Octanoyl-[acp] + Malonyl-[acyl-carrier protein] => 3-Oxodecanoyl-[acp]. Octanoyl-[acp] + Malonyl-[acyl-carrier protein] <=> 3-Oxodecanoyl-[acp] + CO2 + Acyl-carrier protein (R04960, EC 2.3.1.179). Catalysed by 3-oxoacyl-[acyl-carrier-protein] synthase II: SOTOND6_00823.
Step 14: 3-Oxodecanoyl-[acp] => (3R)-3-Hydroxydecanoyl-[acyl-carrier protein]. (3R)-3-Hydroxydecanoyl-[acyl-carrier protein] + NADP+ <=> 3-Oxodecanoyl-[acp] + NADPH (R04534, EC 1.1.1.100). Catalysed by 3-oxoacyl-[acyl-carrier protein] reductase: SOTOND6_00246.
Step 15: (3R)-3-Hydroxydecanoyl-[acyl-carrier protein] => trans-Dec-2-enoyl-[acp]. (3R)-3-Hydroxydecanoyl-[acyl-carrier protein] <=> trans-Dec-2-enoyl-[acp] + H2O (R04535, EC 4.2.1.59). Catalysed by 3-hydroxyacyl-[acyl-carrier-protein] dehydratase: SOTOND6_00563.
Step 16: trans-Dec-2-enoyl-[acp] => Decanoyl-[acp]. Decanoyl-[acp] + NAD+ <=> trans-Dec-2-enoyl-[acp] + NADH + H+ (R04961, EC 1.3.1.9). Catalysed by enoyl-[acyl-carrier protein] reductase I: SOTOND6_00106. Alternatively: Decanoyl-[acp] + NADP+ <=> trans-Dec-2-enoyl-[acp] + NADPH + H+ (R04962, EC 1.3.1.10). Catalysed by enoyl-[acyl-carrier protein] reductase I: SOTOND6_00106.
Step 17: Decanoyl-[acp] + Malonyl-[acyl-carrier protein] => 3-Oxododecanoyl-[acp]. Decanoyl-[acp] + Malonyl-[acyl-carrier protein] <=> 3-Oxododecanoyl-[acp] + CO2 + Acyl-carrier protein (R04963, EC 2.3.1.179). Catalysed by 3-oxoacyl-[acyl-carrier-protein] synthase II: SOTOND6_00823.
Step 18: 3-Oxododecanoyl-[acp] => (3R)-3-Hydroxydodecanoyl-[acyl-carrier protein]. (3R)-3-Hydroxydodecanoyl-[acyl-carrier protein] + NADP+ <=> 3-Oxododecanoyl-[acp] + NADPH + H+ (R04964, EC 1.1.1.100). Catalysed by 3-oxoacyl-[acyl-carrier protein] reductase: SOTOND6_00246.
Step 19: (3R)-3-Hydroxydodecanoyl-[acyl-carrier protein] => trans-Dodec-2-enoyl-[acp]. (3R)-3-Hydroxydodecanoyl-[acyl-carrier protein] <=> trans-Dodec-2-enoyl-[acp] + H2O (R04965, EC 4.2.1.59). Catalysed by 3-hydroxyacyl-[acyl-carrier-protein] dehydratase: SOTOND6_00563.
Step 20: trans-Dodec-2-enoyl-[acp] => Dodecanoyl-[acyl-carrier protein]. Dodecanoyl-[acyl-carrier protein] + NAD+ <=> trans-Dodec-2-enoyl-[acp] + NADH + H+ (R04724, EC 1.3.1.9). Catalysed by enoyl-[acyl-carrier protein] reductase I: SOTOND6_00106. Alternatively: Dodecanoyl-[acyl-carrier protein] + NADP+ <=> trans-Dodec-2-enoyl-[acp] + NADPH + H+ (R04725, EC 1.3.1.10). Catalysed by enoyl-[acyl-carrier protein] reductase I: SOTOND6_00106.
Step 21: Dodecanoyl-[acyl-carrier protein] + Malonyl-[acyl-carrier protein] => 3-Oxotetradecanoyl-[acp]. Dodecanoyl-[acyl-carrier protein] + Malonyl-[acyl-carrier protein] <=> 3-Oxotetradecanoyl-[acp] + CO2 + Acyl-carrier protein (R04726, EC 2.3.1.179). Catalysed by 3-oxoacyl-[acyl-carrier-protein] synthase II: SOTOND6_00823.
Step 22: 3-Oxotetradecanoyl-[acp] => (3R)-3-Hydroxytetradecanoyl-[acyl-carrier protein]. (3R)-3-Hydroxytetradecanoyl-[acyl-carrier protein] + NADP+ <=> 3-Oxotetradecanoyl-[acp] + NADPH + H+ (R04566, EC 1.1.1.100). Catalysed by 3-oxoacyl-[acyl-carrier protein] reductase: SOTOND6_00246.
Step 23: (3R)-3-Hydroxytetradecanoyl-[acyl-carrier protein] => trans-Tetradec-2-enoyl-[acp]. (3R)-3-Hydroxytetradecanoyl-[acyl-carrier protein] <=> trans-Tetradec-2-enoyl-[acp] + H2O (R04568, EC 4.2.1.59). Catalysed by 3-hydroxyacyl-[acyl-carrier-protein] dehydratase: SOTOND6_00563.
Step 24: trans-Tetradec-2-enoyl-[acp] => Tetradecanoyl-[acp]. Tetradecanoyl-[acp] + NAD+ <=> trans-Tetradec-2-enoyl-[acp] + NADH + H+ (R04966, EC 1.3.1.9). Catalysed by enoyl-[acyl-carrier protein] reductase I: SOTOND6_00106. Alternatively: Tetradecanoyl-[acp] + NADP+ <=> trans-Tetradec-2-enoyl-[acp] + NADPH + H+ (R04967, EC 1.3.1.10). Catalysed by enoyl-[acyl-carrier protein] reductase I: SOTOND6_00106.
Step 25: Tetradecanoyl-[acp] + Malonyl-[acyl-carrier protein] => 3-Oxohexadecanoyl-[acp]. Tetradecanoyl-[acp] + Malonyl-[acyl-carrier protein] <=> 3-Oxohexadecanoyl-[acp] + CO2 + Acyl-carrier protein (R04968, EC 2.3.1.179). Catalysed by 3-oxoacyl-[acyl-carrier-protein] synthase II: SOTOND6_00823.
Step 26: 3-Oxohexadecanoyl-[acp] => (3R)-3-Hydroxypalmitoyl-[acyl-carrier protein]. (3R)-3-Hydroxypalmitoyl-[acyl-carrier protein] + NADP+ <=> 3-Oxohexadecanoyl-[acp] + NADPH + H+ (R04543, EC 1.1.1.100). Catalysed by 3-oxoacyl-[acyl-carrier protein] reductase: SOTOND6_00246.
Step 27: (3R)-3-Hydroxypalmitoyl-[acyl-carrier protein] => trans-Hexadec-2-enoyl-[acp]. (3R)-3-Hydroxypalmitoyl-[acyl-carrier protein] <=> trans-Hexadec-2-enoyl-[acp] + H2O (R04544, EC 4.2.1.59). Catalysed by 3-hydroxyacyl-[acyl-carrier-protein] dehydratase: SOTOND6_00563.
Step 28: trans-Hexadec-2-enoyl-[acp] => Hexadecanoyl-[acp]. Hexadecanoyl-[acp] + NAD+ <=> trans-Hexadec-2-enoyl-[acp] + NADH + H+ (R04969, EC 1.3.1.9). Catalysed by enoyl-[acyl-carrier protein] reductase I: SOTOND6_00106. Alternatively: Hexadecanoyl-[acp] + NADP+ <=> trans-Hexadec-2-enoyl-[acp] + NADPH + H+ (R04970, EC 1.3.1.10). Catalysed by enoyl-[acyl-carrier protein] reductase I: SOTOND6_00106.

[Fatty acid biosynthesis, initiation (module M00082, complete in this genome)]
Step 1: Acetyl-CoA => Malonyl-CoA. ATP + Acetyl-CoA + HCO3- <=> ADP + Orthophosphate + Malonyl-CoA (R00742, EC 6.4.1.2). Catalysed by acetyl-CoA carboxylase, biotin carboxylase subunit: SOTOND6_00126; acetyl-CoA carboxylase carboxyl transferase subunit alpha: SOTOND6_00274; acetyl-CoA carboxylase carboxyl transferase subunit beta: SOTOND6_00302; acetyl-CoA carboxylase biotin carboxyl carrier protein: SOTOND6_00125.
Step 2: Malonyl-CoA => Malonyl-[acyl-carrier protein]. Malonyl-CoA + Acyl-carrier protein <=> CoA + Malonyl-[acyl-carrier protein] (R01626, EC 2.3.1.39). Catalysed by [acyl-carrier-protein] S-malonyltransferase: SOTOND6_00247.
Step 3: From the substrate of step 1: Acetyl-CoA => Acetyl-[acyl-carrier protein]. Reaction R01624. No gene is listed for this step.
Step 4: Acetyl-[acyl-carrier protein] + Malonyl-[acyl-carrier protein] => Acetoacetyl-[acp]. Reaction R04355 (SOTOND6_00823), as in step 1 of module M00083.
Alternative to steps 3-4: Acetyl-CoA + Malonyl-[acyl-carrier protein] => Acetoacetyl-[acp]. Acetyl-CoA + Malonyl-[acyl-carrier protein] <=> Acetoacetyl-[acp] + CoA + CO2 (R10707, EC 2.3.1.180). Catalysed by 3-oxoacyl-[acyl-carrier-protein] synthase III: SOTOND6_00248.

[Further reactions]
Hexadecanoyl-[acp] => 3-Oxostearoyl-[acp]. Hexadecanoyl-[acp] + Malonyl-[acyl-carrier protein] <=> 3-Oxostearoyl-[acp] + Acyl-carrier protein + CO2 (R07762, EC 2.3.1.179). Catalysed by 3-oxoacyl-[acyl-carrier-protein] synthase II: SOTOND6_00823.
3-Oxostearoyl-[acp] => (3R)-3-Hydroxyoctadecanoyl-[acyl-carrier protein]. 3-Oxostearoyl-[acp] + NADPH + H+ <=> (3R)-3-Hydroxyoctadecanoyl-[acyl-carrier protein] + NADP+ (R07763, EC 1.1.1.100). Catalysed by 3-oxoacyl-[acyl-carrier protein] reductase: SOTOND6_00246.
(3R)-3-Hydroxyoctadecanoyl-[acyl-carrier protein] => (2E)-Octadecenoyl-[acp]. (3R)-3-Hydroxyoctadecanoyl-[acyl-carrier protein] <=> (2E)-Octadecenoyl-[acp] + H2O (R07764, EC 2.3.1.-, 4.2.1.-). Catalysed by 3-hydroxyacyl-[acyl-carrier-protein] dehydratase: SOTOND6_00563.
(2E)-Octadecenoyl-[acp] => Octadecanoyl-[acyl-carrier protein]. (2E)-Octadecenoyl-[acp] + NADH + H+ <=> Octadecanoyl-[acyl-carrier protein] + NAD+ (R07765, EC 1.3.1.9). Catalysed by enoyl-[acyl-carrier protein] reductase I: SOTOND6_00106.

[Modules complete in this genome]
Fatty acid biosynthesis, initiation (M00082)
Fatty acid biosynthesis, elongation (M00083)
